Cardiolipin Biosynthesis CL(i-12:0/a-17:0/i-24:0/i-12:0) (SMP0050402, PW051310)

Organism: Homo sapiens
Category: Disease

Summary:
Cardiolipin (CL) is an important component of the inner mitochondrial membrane where it constitutes about 20% of the total lipid composition. It is essential for the optimal function of numerous enzymes that are involved in mitochondrial energy metabolism. (Wikipedia) Cardiolipin biosynthesis occurs mainly in the mitochondria, but there also exists an alternative synthesis route for CDP-diacylglycerol that takes place in the endoplasmic reticulum. This second route may supplement this pathway. All membrane-localized enzymes are coloured dark green in the image. First, dihydroxyacetone phosphate (or glycerone phosphate) from glycolysis is used by the cytosolic enzyme glycerol-3-phosphate dehydrogenase [NAD(+)] to synthesize sn-glycerol 3-phosphate. Second, the mitochondrial outer membrane enzyme glycerol-3-phosphate acyltransferase esterifies an acyl-group to the sn-1 position of sn-glycerol 3-phosphate to form 1-acyl-sn-glycerol 3-phosphate (lysophosphatidic acid or LPA). Third, the enzyme 1-acyl-sn-glycerol-3-phosphate acyltransferase converts LPA into phosphatidic acid (PA or 1,2-diacyl-sn-glycerol 3-phosphate) by esterifying an acyl-group to the sn-2 position of the glycerol backbone. PA is then transferred to the inner mitochondrial membrane to continue cardiolipin synthesis. Fourth, magnesium-dependent phosphatidate cytidylyltransferase catalyzes the conversion of PA into CDP-diacylglycerol. Fifth, CDP-diacylglycerol--glycerol-3-phosphate 3-phosphatidyltransferase synthesizes phosphatidylglycerophosphate (PGP). Sixth, phosphatidylglycerophosphatase and protein-tyrosine phosphatase dephosphorylates PGP to form phosphatidylglycerol (PG). Last, cardiolipin synthase catalyzes the synthesis of cardiolipin by transferring a phosphatidyl group from a second CDP-diacylglycerol to PG. It requires a divalent metal cation cofactor. Newly synthesized cardiolipins undergo remodeling, a process carried out by the enzyme tafazzin. A mutated tafazzin gene disrupts this post-synthetic remodeling and causes Barth syndrome (BTHS), an X-linked human disease (PMID: 16973164). BTHS patients seem to lack acyl specificity and consequently, many potential cardiolipin species can exist (PMID: 16226238).

Steps:
1. NADH + Dihydroxyacetone phosphate + Hydrogen Ion => NAD + Glycerol 3-phosphate; enzyme: Glycerol-3-phosphate dehydrogenase [NAD(+)], cytoplasmic (GPD1)
2. Isododecanoyl-CoA + Glycerol 3-phosphate => Coenzyme A + LPA(i-12:0/0:0); enzyme: Glycerol-3-phosphate acyltransferase 1, mitochondrial (GPAM)
3. LPA(i-12:0/0:0) + Anteisoheptadecanoyl-CoA => Coenzyme A + PA(i-12:0/a-17:0); enzyme: 1-acyl-sn-glycerol-3-phosphate acyltransferase epsilon (AGPAT5)
4. Cytidine triphosphate + PA(i-12:0/a-17:0) => CDP-DG(i-12:0/a-17:0) + Pyrophosphate; enzyme: Phosphatidate cytidylyltransferase 2 (CDS2); EC 2.7.7.41
5. CDP-DG(i-12:0/a-17:0) + Glycerol 3-phosphate => Cytidine monophosphate + PGP(i-12:0/a-17:0); enzyme: CDP-diacylglycerol--glycerol-3-phosphate 3-phosphatidyltransferase, mitochondrial (PGS1); EC 2.7.8.5
6. Water + PGP(i-12:0/a-17:0) => Phosphate + PG(i-12:0/a-17:0); enzyme: Phosphatidylglycerophosphatase and protein-tyrosine phosphatase 1 (PTPMT1)
7. CDP-DG(i-24:0/i-12:0) + PG(i-12:0/a-17:0) => Cytidine monophosphate + CL(i-12:0/a-17:0/i-24:0/i-12:0); enzyme: Cardiolipin synthase (CRLS1)

Linked pathways:
Glycolysis via Dihydroxyacetone phosphate

Proteins:
Phosphatidate cytidylyltransferase 2 (CDS2, O95674); Cardiolipin synthase (CRLS1, Q9UJA2); CDP-diacylglycerol--glycerol-3-phosphate 3-phosphatidyltransferase, mitochondrial (PGS1, Q32NB8); Glycerol-3-phosphate acyltransferase 1, mitochondrial (GPAM, Q9HCL2); Glycerol-3-phosphate dehydrogenase [NAD(+)], cytoplasmic (GPD1, P21695); Phosphatidylglycerophosphatase and protein-tyrosine phosphatase 1 (PTPMT1, Q8WUK0); 1-acyl-sn-glycerol-3-phosphate acyltransferase epsilon (AGPAT5, Q9NUQ2)

Metabolites:
Anteisoheptadecanoyl-CoA; CDP-DG(i-12:0/a-17:0); CDP-DG(i-24:0/i-12:0); CL(i-12:0/a-17:0/i-24:0/i-12:0); Coenzyme A; Cytidine monophosphate; Cytidine triphosphate; Dihydroxyacetone phosphate; Glycerol 3-phosphate; Hydrogen Ion; Isododecanoyl-CoA; LPA(i-12:0/0:0); NAD; NADH; PA(i-12:0/a-17:0); PG(i-12:0/a-17:0); PGP(i-12:0/a-17:0); Phosphate; Pyrophosphate; Water

References:
PMID 16678169, PMID 21173190, PMID 22409430, PMID 18238778, PMID 16460752, PMID 24549054, PMID 7772607, PMID 14702039, PMID 17974005